output_orthofinder_from_sf301 (PaulineGHG/aucomana): L-valine biosynthesis
Organism: an organism or community that the file does not name
4 reactions and 9 genes.

1. acetolactate synthase I, valine
   H+ + 2 pyruvate -> (S)-2-acetolactate + CO2  (cytosol)
   Genes: (ECIAI1_0078) or (ECIAI1_3847) or (ECIAI1_3955) or (ECIAI1_3846) or (ECIAI1_0077) or (ECIAI1_3956)

2. ketol-acid reductoisomerase
   (S)-2-acetolactate + NADPH + H+ -> (2R)-2,3-dihydroxy-3-methylbutanoate + NADP+  (cytosol)
   Genes: ECIAI1_3961

3. dihydroxyacid dehydratase
   (2R)-2,3-dihydroxy-3-methylbutanoate -> H2O + 3-methyl-2-oxobutanoate  (cytosol)
   Genes: ECIAI1_3958

4. branched-chain amino-acid aminotransferase
   L-valine + 2-oxoglutarate <-> L-glutamate + 3-methyl-2-oxobutanoate  (cytosol)
   Genes: ECIAI1_3957

Genes: ECIAI1_3961, ECIAI1_0078, ECIAI1_3847, ECIAI1_3955, ECIAI1_3846, ECIAI1_0077, ECIAI1_3956, ECIAI1_3957, ECIAI1_3958